bin17.fa_assembly.RAST.mdl (vicru93/Community-scale-metabolic-modelling-in-AD): Nicotinate and nicotinamide metabolism
Organism: an organism or community that the file does not name
12 reactions and 23 genes.
The model file names no subsystems; reactions are grouped by the subsystem or pathway that their identifiers have in BiGG, VMH, KEGG or MetaCyc, so a group may be only a fragment of its pathway.

- H2O + Nicotinamide ribonucleotide -> Phosphate + N-Ribosylnicotinamide in the cytosol. Nicotinamide ribonucleotide phosphohydrolase (EC 3.1.3.5), encoded by bin17.fa_assembly.RAST.CDS.1613 and bin17.fa_assembly.RAST.CDS.51 and bin17.fa_assembly.RAST.CDS.51_mRNA and bin17.fa_assembly.RAST.CDS.1613_mRNA.
- H2O + Nicotinamide ribonucleotide <-> NH3 + Nicotinate ribonucleotide in the cytosol. Nicotinamide-D-ribonucleotide amidohydrolase (EC 3.5.1.42), encoded by bin17.fa_assembly.RAST.CDS.998.
- H2O + Nicotinate ribonucleotide -> Phosphate + Nicotinate D-ribonucleoside in the cytosol. Nicotinate D-ribonucleotide phosphohydrolase (EC 3.1.3.5), encoded by bin17.fa_assembly.RAST.CDS.1613 and bin17.fa_assembly.RAST.CDS.51 and bin17.fa_assembly.RAST.CDS.51_mRNA and bin17.fa_assembly.RAST.CDS.1613_mRNA.
- ATP + Nicotinate ribonucleotide <-> PPi + Deamido-NAD in the cytosol. ATP:nicotinamide-nucleotide adenylyltransferase (EC 2.7.7.1, 2.7.7.18), encoded by bin17.fa_assembly.RAST.CDS.465 and bin17.fa_assembly.RAST.CDS.465_mRNA.
- H2O + ATP + L-Glutamine + Deamido-NAD -> NAD + PPi + AMP + L-Glutamate + 2 H+ in the cytosol. Deamido-NAD+:L-glutamine amido-ligase (AMP-forming) (EC 6.3.5.1), encoded by bin17.fa_assembly.RAST.CDS.1608 and bin17.fa_assembly.RAST.CDS.839.
- ATP + NH3 + Deamido-NAD -> NAD + PPi + AMP + 2 H+ in the cytosol. deamido-NAD+:ammonia ligase (AMP-forming) (EC 6.3.5.1, 6.3.1.5), encoded by bin17.fa_assembly.RAST.CDS.1608 and bin17.fa_assembly.RAST.CDS.839.
- PPi + Nicotinate ribonucleotide <-> PRPP + Niacin in the cytosol. Nicotinate D-ribonucleotide:diphosphate phosphoribosyltransferase (EC 2.4.2.11), encoded by bin17.fa_assembly.RAST.CDS.2041 and bin17.fa_assembly.RAST.CDS.2041_mRNA.
- H2O + ATP + PRPP + Niacin -> ADP + Phosphate + PPi + H+ + Nicotinate ribonucleotide in the cytosol. nicotinic acid mononucleotide pyrophosphorylase (EC 2.4.2.11, 6.3.4.21), encoded by bin17.fa_assembly.RAST.CDS.2041 and bin17.fa_assembly.RAST.CDS.2041_mRNA.
- H2O + Nicotinamide -> NH3 + Niacin in the cytosol. Nicotinamide amidohydrolase (EC 3.5.1.4, 3.5.1.19), encoded by bin17.fa_assembly.RAST.CDS.999_mRNA and bin17.fa_assembly.RAST.CDS.999.
- ATP + Nicotinamide ribonucleotide -> NAD + PPi in the cytosol. ATP:nicotinamide-nucleotide adenylyltransferase (EC 2.7.7.1, 2.7.7.18), encoded by bin17.fa_assembly.RAST.CDS.465 and bin17.fa_assembly.RAST.CDS.465_mRNA.
- NAD + NADPH -> NADH + NADP in the cytosol. NADPH:NAD+ oxidoreductase (B-specific) (EC 1.6.1.3, 1.6.1.2, 1.6.1.1), encoded by bin17.fa_assembly.RAST.CDS.2002 and bin17.fa_assembly.RAST.CDS.2002_mRNA and bin17.fa_assembly.RAST.CDS.1423_mRNA and bin17.fa_assembly.RAST.CDS.2000_mRNA and bin17.fa_assembly.RAST.CDS.2000 and bin17.fa_assembly.RAST.CDS.2001 and bin17.fa_assembly.RAST.CDS.1423 and bin17.fa_assembly.RAST.CDS.2001_mRNA.
- ATP + NAD <-> NADP + ADP + H+ in the cytosol. ATP:NAD+ 2'-phosphotransferase (EC 2.7.1.23), encoded by bin17.fa_assembly.RAST.CDS.1069_mRNA and bin17.fa_assembly.RAST.CDS.1069.